AGORA2 Bifidobacterium bifidum S17: Histidine metabolism
Organism: Bifidobacterium bifidum S17
11 reactions and 10 genes.

- ATP + 5-Phospho-alpha-D-ribose 1-diphosphate => Diphosphate + 1-(5-Phosphoribosyl)-ATP in the cytosol. ATP phosphoribosyltransferase (EC 2.4.2.17), encoded by 883062.5.972_1.peg.
- H2O + 1-(5-Phosphoribosyl)-ATP => H+ + Diphosphate + 1-(5-Phosphoribosyl)-AMP in the cytosol. phosphoribosyl-ATP pyrophosphatase (EC 3.6.1.31), encoded by 883062.5.973_4.peg.
- H2O + 1-(5-Phosphoribosyl)-AMP => 1-(5-Phosphoribosyl)-5-[(5-phosphoribosylamino)methylideneamino]imidazole-4-carboxamide in the cytosol. phosphoribosyl-AMP cyclohydrolase (EC 3.5.4.19), encoded by 883062.5.1038_5.peg.
- 1-(5-Phosphoribosyl)-5-[(5-phosphoribosylamino)methylideneamino]imidazole-4-carboxamide <=> 5-[(5-phospho-1-deoxyribulos-1-ylamino)methylideneamino]-1-(5-phosphoribosyl)imidazole-4-carboxamide in the cytosol. 1-(5-phosphoribosyl)-5-[(5-phosphoribosylamino)methylideneamino)imidazole-4-carboxamide isomerase (EC 5.3.1.16), encoded by 883062.5.568_6.peg.
- L-glutamine + 5-[(5-phospho-1-deoxyribulos-1-ylamino)methylideneamino]-1-(5-phosphoribosyl)imidazole-4-carboxamide => 5-Amino-1-(5-Phospho-D-ribosyl)imidazole-4-carboxamide + D-erythro-1-(Imidazol-4-yl)glycerol 3-phosphate + L-glutamate + H+ in the cytosol. Imidazole-glycerol-3-phosphate synthase (EC 2.4.2.-), encoded by 883062.5.567_7.peg.
- D-erythro-1-(Imidazol-4-yl)glycerol 3-phosphate => H2O + 3-(Imidazol-4-yl)-2-oxopropyl phosphate in the cytosol. imidazoleglycerol-phosphate dehydratase (EC 4.2.1.19), encoded by 883062.5.565_8.peg.
- 2-Oxoglutarate + L-Histidinol phosphate <=> L-glutamate + 3-(Imidazol-4-yl)-2-oxopropyl phosphate in the cytosol. Histidinol-phosphate aminotransferase (EC 2.6.1.9), encoded by 883062.5.564_9.peg.
- H2O + L-Histidinol + 2 NAD+ => 3 H+ + L-histidine + 2 NADH in the cytosol. histidinol dehydrogenase (EC 1.1.1.23), encoded by 883062.5.563_15.peg.
- L-Histidinol + NAD+ <=> H+ + L-Histidinal + NADH in the cytosol. L-histidinol:NAD+ oxidoreductase, encoded by 883062.8.peg.572.
- H2O + L-Histidinal + NAD+ => 2 H+ + L-histidine + NADH in the cytosol. L-histidinal:NAD+ oxidoreductase, encoded by 883062.8.peg.572.
- H2O + imidazole-4-acetaldehyde + NAD+ => 2 H+ + imidazol-4-ylacetate + NADH in the cytosol. Imidazole Acetaldeyde Dehydrogenase (EC 1.2.1.3), encoded by 883062.8.peg.1388.

Genes: 883062.5.972_1.peg, 883062.5.563_15.peg, 883062.8.peg.572, 883062.5.564_9.peg, 883062.5.567_7.peg, 883062.5.565_8.peg, 883062.8.peg.1388, 883062.5.1038_5.peg, 883062.5.973_4.peg, 883062.5.568_6.peg